Pathway: Biosynthesis of amino acids - Niveibacterium microcysteis
KEGG pathway niv01230
Organism: Niveibacterium microcysteis (Prokaryotes > Bacteria > Betaproteobacteria > Niveibacterium)
Genes are placed on KEGG's reference pathway by orthology. The organism may not use every step.
Class: Pathway map

This map presents a modular architecture of the biosynthesis pathways of twenty amino acids, which may be viewed as consisting of the core part and its extensions. The core part is the KEGG module for conversion of three-carbon compounds from glyceraldehyde-3P to pyruvate, together with the pathways around serine and glycine. This KEGG module is the most conserved one in the KEGG MODULE database and is found in almost all the completely sequenced genomes. The extensions are the pathways containing the reaction modules RM001, RM033, RM032, and RM002 for biosynthesis of branched-chain amino acids (left) and basic amino acids (bottom), and the pathways for biosynthesis of histidine and aromatic amino acids (top right). It is interesting to note that the so-called essential amino acids that cannot be synthesized in human and other organisms generally appear in these extensions. Furthermore, the bottom extension of basic amino acids appears to be most divergent containing multiple pathways for lysine biosynthesis and multiple gene sets for arginine biosynthesis.

## Valine/isoleucine biosynthesis, pyruvate => valine / 2-oxobutanoate => isoleucine (module M00019, complete in this genome)
1) Pyruvate => (S)-2-Acetolactate. (S)-2-Acetolactate + CO2 <=> 2 Pyruvate (R00226, EC 2.2.1.6). Catalysed by acetolactate synthase I/II/III large subunit: JY500_06840, ilvB (JY500_13015), JY500_13680; acetolactate synthase I/III small subunit: ilvN (JY500_06845), ilvN (JY500_13010).
2) (S)-2-Acetolactate <=> 3-Hydroxy-3-methyl-2-oxobutanoic acid (R05071, EC 1.1.1.86). Catalysed by ketol-acid reductoisomerase: ilvC (JY500_06850).
3) 3-Hydroxy-3-methyl-2-oxobutanoic acid => (R)-2,3-Dihydroxy-3-methylbutanoate. (R)-2,3-Dihydroxy-3-methylbutanoate + NADP+ <=> 3-Hydroxy-3-methyl-2-oxobutanoic acid + NADPH + H+ (R04440, EC 1.1.1.86). Catalysed by ketol-acid reductoisomerase: ilvC.
  Alternative to steps 2-3: (S)-2-Acetolactate => (R)-2,3-Dihydroxy-3-methylbutanoate. (R)-2,3-Dihydroxy-3-methylbutanoate + NADP+ <=> (S)-2-Acetolactate + NADPH + H+ (R04439, EC 1.1.1.86). Catalysed by ketol-acid reductoisomerase: ilvC.
4) (R)-2,3-Dihydroxy-3-methylbutanoate => 3-Methyl-2-oxobutanoic acid. (R)-2,3-Dihydroxy-3-methylbutanoate <=> 3-Methyl-2-oxobutanoic acid + H2O (R04441, EC 4.2.1.9). Catalysed by dihydroxy-acid dehydratase: ilvD (JY500_02485).
5) 3-Methyl-2-oxobutanoic acid <=> L-Valine. L-Valine + 2-Oxoglutarate <=> 3-Methyl-2-oxobutanoic acid + L-Glutamate (R01214, EC 2.6.1.42). Catalysed by branched-chain amino acid aminotransferase: JY500_07150, JY500_14520.
6) New starting compound: 2-Oxobutanoate => (S)-2-Aceto-2-hydroxybutanoate. Pyruvate + 2-Oxobutanoate <=> (S)-2-Aceto-2-hydroxybutanoate + CO2 (R08648, EC 2.2.1.6). Catalysed by acetolactate synthase I/II/III large subunit: JY500_06840, ilvB, JY500_13680; acetolactate synthase I/III small subunit: ilvN.
7) (S)-2-Aceto-2-hydroxybutanoate <=> (R)-3-Hydroxy-3-methyl-2-oxopentanoate (R05069, EC 1.1.1.86). Catalysed by ketol-acid reductoisomerase: ilvC.
8) (R)-3-Hydroxy-3-methyl-2-oxopentanoate => (R)-2,3-Dihydroxy-3-methylpentanoate. (R)-2,3-Dihydroxy-3-methylpentanoate + NADP+ <=> (R)-3-Hydroxy-3-methyl-2-oxopentanoate + NADPH + H+ (R05068, EC 1.1.1.86). Catalysed by ketol-acid reductoisomerase: ilvC.
9) (R)-2,3-Dihydroxy-3-methylpentanoate => (S)-3-Methyl-2-oxopentanoic acid. (R)-2,3-Dihydroxy-3-methylpentanoate <=> (S)-3-Methyl-2-oxopentanoic acid + H2O (R05070, EC 4.2.1.9). Catalysed by dihydroxy-acid dehydratase: ilvD.
10) (S)-3-Methyl-2-oxopentanoic acid <=> L-Isoleucine. L-Isoleucine + 2-Oxoglutarate <=> (S)-3-Methyl-2-oxopentanoic acid + L-Glutamate (R02199, EC 2.6.1.42). Catalysed by branched-chain amino acid aminotransferase: JY500_07150, JY500_14520.

## Lysine biosynthesis, succinyl-DAP pathway, aspartate => lysine (module M00016, complete in this genome)
1) L-Aspartate => 4-Phospho-L-aspartate. ATP + L-Aspartate <=> ADP + 4-Phospho-L-aspartate (R00480, EC 2.7.2.4). Catalysed by aspartate kinase: JY500_08040.
2) 4-Phospho-L-aspartate => L-Aspartate 4-semialdehyde. L-Aspartate 4-semialdehyde + Orthophosphate + NADP+ <=> 4-Phospho-L-aspartate + NADPH + H+ (R02291, EC 1.2.1.11). Catalysed by aspartate-semialdehyde dehydrogenase: asd (JY500_12975).
3) L-Aspartate 4-semialdehyde => (2S,4S)-4-Hydroxy-2,3,4,5-tetrahydrodipicolinate. L-Aspartate 4-semialdehyde + Pyruvate <=> (2S,4S)-4-Hydroxy-2,3,4,5-tetrahydrodipicolinate + H2O (R10147, EC 4.3.3.7). Catalysed by 4-hydroxy-tetrahydrodipicolinate synthase: dapA (JY500_00995), JY500_08280.
4) (2S,4S)-4-Hydroxy-2,3,4,5-tetrahydrodipicolinate => 2,3,4,5-Tetrahydrodipicolinate. 2,3,4,5-Tetrahydrodipicolinate + NAD+ + H2O <=> (2S,4S)-4-Hydroxy-2,3,4,5-tetrahydrodipicolinate + NADH + H+ (R04198, EC 1.17.1.8). Catalysed by 4-hydroxy-tetrahydrodipicolinate reductase: dapB (JY500_12795). Alternatively: 2,3,4,5-Tetrahydrodipicolinate + NADP+ + H2O <=> (2S,4S)-4-Hydroxy-2,3,4,5-tetrahydrodipicolinate + NADPH + H+ (R04199, EC 1.17.1.8). Catalysed by 4-hydroxy-tetrahydrodipicolinate reductase: dapB.
5) 2,3,4,5-Tetrahydrodipicolinate => N-Succinyl-2-L-amino-6-oxoheptanedioate. Succinyl-CoA + 2,3,4,5-Tetrahydrodipicolinate + H2O <=> CoA + N-Succinyl-2-L-amino-6-oxoheptanedioate (R04365, EC 2.3.1.117). Catalysed by 2,3,4,5-tetrahydropyridine-2,6-dicarboxylate N-succinyltransferase: dapD (JY500_11480).
6) N-Succinyl-2-L-amino-6-oxoheptanedioate => N-Succinyl-LL-2,6-diaminoheptanedioate. N-Succinyl-LL-2,6-diaminoheptanedioate + 2-Oxoglutarate <=> N-Succinyl-2-L-amino-6-oxoheptanedioate + L-Glutamate (R04475, EC 2.6.1.17). Catalysed by acetylornithine/N-succinyldiaminopimelate aminotransferase: JY500_17485; N-succinyldiaminopimelate aminotransferase: JY500_11475.
7) N-Succinyl-LL-2,6-diaminoheptanedioate => LL-2,6-Diaminoheptanedioate. N-Succinyl-LL-2,6-diaminoheptanedioate + H2O <=> Succinate + LL-2,6-Diaminoheptanedioate (R02734, EC 3.5.1.18). Catalysed by succinyl-diaminopimelate desuccinylase: dapE (JY500_11490).
8) LL-2,6-Diaminoheptanedioate <=> meso-2,6-Diaminoheptanedioate (R02735, EC 5.1.1.7). Catalysed by diaminopimelate epimerase: dapF (JY500_01600).
9) meso-2,6-Diaminoheptanedioate => L-Lysine. meso-2,6-Diaminoheptanedioate <=> L-Lysine + CO2 (R00451, EC 4.1.1.20). Catalysed by diaminopimelate decarboxylase: JY500_05780, lysA (JY500_07120).

## Shikimate pathway, phosphoenolpyruvate + erythrose-4P => chorismate (module M00022, complete in this genome)
1) Phosphoenolpyruvate + D-Erythrose 4-phosphate => 2-Dehydro-3-deoxy-D-arabino-heptonate 7-phosphate. Phosphoenolpyruvate + D-Erythrose 4-phosphate + H2O <=> 2-Dehydro-3-deoxy-D-arabino-heptonate 7-phosphate + Orthophosphate (R01826, EC 2.5.1.54). Catalysed by 3-deoxy-7-phosphoheptulonate synthase: JY500_11180, aroG (JY500_15195).
2) 2-Dehydro-3-deoxy-D-arabino-heptonate 7-phosphate => 3-Dehydroquinate. 2-Dehydro-3-deoxy-D-arabino-heptonate 7-phosphate <=> 3-Dehydroquinate + Orthophosphate (R03083, EC 4.2.3.4). Catalysed by 3-dehydroquinate synthase: aroB (JY500_20290).
3) 3-Dehydroquinate => 3-Dehydroshikimate. 3-Dehydroquinate <=> 3-Dehydroshikimate + H2O (R03084, EC 4.2.1.10). Catalysed by 3-dehydroquinate dehydratase II: aroQ (JY500_02810).
4) 3-Dehydroshikimate => Shikimate. Shikimate + NADP+ <=> 3-Dehydroshikimate + NADPH + H+ (R02413, EC 1.1.1.25). Catalysed by shikimate dehydrogenase: aroE (JY500_19805).
5) Shikimate => Shikimate 3-phosphate. ATP + Shikimate <=> ADP + Shikimate 3-phosphate (R02412, EC 2.7.1.71). Catalysed by shikimate kinase: JY500_20295.
6) Shikimate 3-phosphate => 5-O-(1-Carboxyvinyl)-3-phosphoshikimate. Phosphoenolpyruvate + Shikimate 3-phosphate <=> Orthophosphate + 5-O-(1-Carboxyvinyl)-3-phosphoshikimate (R03460, EC 2.5.1.19). Catalysed by 3-phosphoshikimate 1-carboxyvinyltransferase: aroA (JY500_08120).
7) 5-O-(1-Carboxyvinyl)-3-phosphoshikimate => Chorismate. 5-O-(1-Carboxyvinyl)-3-phosphoshikimate <=> Chorismate + Orthophosphate (R01714, EC 4.2.3.5). Catalysed by chorismate synthase: aroC (JY500_13005).

## Histidine biosynthesis, PRPP => histidine (module M00026, complete in this genome)
1) 5-Phospho-alpha-D-ribose 1-diphosphate => 1-(5-Phospho-D-ribosyl)-ATP. 1-(5-Phospho-D-ribosyl)-ATP + Diphosphate <=> ATP + 5-Phospho-alpha-D-ribose 1-diphosphate (R01071, EC 2.4.2.17). Catalysed by ATP phosphoribosyltransferase: JY500_04580; ATP phosphoribosyltransferase regulatory subunit: JY500_15545.
2) 1-(5-Phospho-D-ribosyl)-ATP => Phosphoribosyl-AMP. 1-(5-Phospho-D-ribosyl)-ATP + H2O <=> Phosphoribosyl-AMP + Diphosphate (R04035, EC 3.6.1.31). Catalysed by phosphoribosyl-ATP pyrophosphohydrolase: JY500_04620.
3) Phosphoribosyl-AMP => 5-(5-Phospho-D-ribosylaminoformimino)-1-(5-phosphoribosyl)-imidazole-4-carboxamide. Phosphoribosyl-AMP + H2O <=> 5-(5-Phospho-D-ribosylaminoformimino)-1-(5-phosphoribosyl)-imidazole-4-carboxamide (R04037, EC 3.5.4.19). Catalysed by phosphoribosyl-AMP cyclohydrolase: hisI (JY500_04615).
4) 5-(5-Phospho-D-ribosylaminoformimino)-1-(5-phosphoribosyl)-imidazole-4-carboxamide <=> N-(5'-Phospho-D-1'-ribulosylformimino)-5-amino-1-(5''-phospho-D-ribosyl)-4-imidazolecarboxamide (R04640, EC 5.3.1.16). Catalysed by phosphoribosylformimino-5-aminoimidazole carboxamide ribotide isomerase: hisA (JY500_04605).
5) N-(5'-Phospho-D-1'-ribulosylformimino)-5-amino-1-(5''-phospho-D-ribosyl)-4-imidazolecarboxamide => D-erythro-1-(Imidazol-4-yl)glycerol 3-phosphate. N-(5'-Phospho-D-1'-ribulosylformimino)-5-amino-1-(5''-phospho-D-ribosyl)-4-imidazolecarboxamide + L-Glutamine <=> D-erythro-1-(Imidazol-4-yl)glycerol 3-phosphate + 1-(5'-Phosphoribosyl)-5-amino-4-imidazolecarboxamide + L-Glutamate (R04558, EC 4.3.2.10). Catalysed by imidazole glycerol-phosphate synthase subunit HisF: hisF (JY500_04610); imidazole glycerol-phosphate synthase subunit HisH: hisH (JY500_04600).
6) D-erythro-1-(Imidazol-4-yl)glycerol 3-phosphate => 3-(Imidazol-4-yl)-2-oxopropyl phosphate. D-erythro-1-(Imidazol-4-yl)glycerol 3-phosphate <=> 3-(Imidazol-4-yl)-2-oxopropyl phosphate + H2O (R03457, EC 4.2.1.19). Catalysed by imidazoleglycerol-phosphate dehydratase: hisB (JY500_04595).
7) 3-(Imidazol-4-yl)-2-oxopropyl phosphate => L-Histidinol phosphate. L-Histidinol phosphate + 2-Oxoglutarate <=> 3-(Imidazol-4-yl)-2-oxopropyl phosphate + L-Glutamate (R03243, EC 2.6.1.9). Catalysed by histidinol-phosphate aminotransferase: JY500_04590, JY500_08110.
8) L-Histidinol phosphate => L-Histidinol. Reaction R03013. No gene is listed for this step.
9) L-Histidinol => L-Histidinal. L-Histidinol + NAD+ <=> L-Histidinal + NADH + H+ (R03012, EC 1.1.1.23). Catalysed by histidinol dehydrogenase: hisD (JY500_04585).
10) L-Histidinal => L-Histidine. L-Histidinal + H2O + NAD+ <=> L-Histidine + NADH + H+ (R01163, EC 1.1.1.23). Catalysed by histidinol dehydrogenase: hisD.

## Tryptophan biosynthesis, chorismate => tryptophan (module M00023, complete in this genome)
1) Chorismate => Anthranilate. Chorismate + Ammonia <=> Anthranilate + Pyruvate + H2O (R00985, EC 4.1.3.27). Catalysed by anthranilate synthase component I: JY500_16635; anthranilate synthase component II: JY500_16630. Alternatively: Chorismate + L-Glutamine <=> Anthranilate + Pyruvate + L-Glutamate (R00986, EC 4.1.3.27). Catalysed by anthranilate synthase component I: JY500_16635; anthranilate synthase component II: JY500_16630.
2) Anthranilate => N-(5-Phospho-D-ribosyl)anthranilate. N-(5-Phospho-D-ribosyl)anthranilate + Diphosphate <=> Anthranilate + 5-Phospho-alpha-D-ribose 1-diphosphate (R01073, EC 2.4.2.18). Catalysed by anthranilate phosphoribosyltransferase: trpD (JY500_16625).
3) N-(5-Phospho-D-ribosyl)anthranilate <=> 1-(2-Carboxyphenylamino)-1-deoxy-D-ribulose 5-phosphate (R03509, EC 5.3.1.24). Catalysed by phosphoribosylanthranilate isomerase: JY500_12955.
4) 1-(2-Carboxyphenylamino)-1-deoxy-D-ribulose 5-phosphate => Indoleglycerol phosphate. 1-(2-Carboxyphenylamino)-1-deoxy-D-ribulose 5-phosphate <=> Indoleglycerol phosphate + CO2 + H2O (R03508, EC 4.1.1.48). Catalysed by indole-3-glycerol phosphate synthase: trpC (JY500_16620).
5) Indoleglycerol phosphate => L-Tryptophan. L-Serine + Indoleglycerol phosphate <=> L-Tryptophan + D-Glyceraldehyde 3-phosphate + H2O (R02722, EC 4.2.1.20). Catalysed by tryptophan synthase alpha chain: JY500_12945; tryptophan synthase beta chain: trpB (JY500_12950); tryptophan synthase beta chain: JY500_05450.

## Glycolysis, core module involving three-carbon compounds (module M00002, complete in this genome)
1) Glycerone phosphate <=> D-Glyceraldehyde 3-phosphate. D-Glyceraldehyde 3-phosphate <=> Glycerone phosphate (R01015, EC 5.3.1.1). Catalysed by triosephosphate isomerase (TIM): JY500_06150.
2) D-Glyceraldehyde 3-phosphate <=> 3-Phospho-D-glyceroyl phosphate. D-Glyceraldehyde 3-phosphate + Orthophosphate + NAD+ <=> 3-Phospho-D-glyceroyl phosphate + NADH + H+ (R01061, EC 1.2.1.12). Catalysed by glyceraldehyde 3-phosphate dehydrogenase (phosphorylating): gap (JY500_03945).
3) 3-Phospho-D-glyceroyl phosphate <=> 3-Phospho-D-glycerate. ATP + 3-Phospho-D-glycerate <=> ADP + 3-Phospho-D-glyceroyl phosphate (R01512, EC 2.7.2.3). Catalysed by phosphoglycerate kinase: JY500_03940, JY500_05530.
4) 3-Phospho-D-glycerate <=> 2-Phospho-D-glycerate. 2-Phospho-D-glycerate <=> 3-Phospho-D-glycerate (R01518, EC 5.4.2.11). Catalysed by 2,3-bisphosphoglycerate-dependent phosphoglycerate mutase: gpmA (JY500_06605); 2,3-bisphosphoglycerate-dependent phosphoglycerate mutase: JY500_06650.
5) 2-Phospho-D-glycerate <=> Phosphoenolpyruvate. 2-Phospho-D-glycerate <=> Phosphoenolpyruvate + H2O (R00658, EC 4.2.1.11). Catalysed by enolase 1/2/3: eno (JY500_09520).
6) Phosphoenolpyruvate => Pyruvate. ATP + Pyruvate <=> ADP + Phosphoenolpyruvate (R00200, EC 2.7.1.40). Catalysed by pyruvate kinase: JY500_02575, pyk (JY500_03935).

## Threonine biosynthesis, aspartate => homoserine => threonine (module M00018, complete in this genome)
1) L-Aspartate => 4-Phospho-L-aspartate. Reaction R00480 (JY500_08040), as in step 1 of module M00016.
2) 4-Phospho-L-aspartate => L-Aspartate 4-semialdehyde. Reaction R02291 (asd), as in step 2 of module M00016.
3) L-Aspartate 4-semialdehyde => L-Homoserine. L-Homoserine + NAD+ <=> L-Aspartate 4-semialdehyde + NADH + H+ (R01773, EC 1.1.1.3). Catalysed by homoserine dehydrogenase: JY500_12030. Alternatively: L-Homoserine + NADP+ <=> L-Aspartate 4-semialdehyde + NADPH + H+ (R01775, EC 1.1.1.3). Catalysed by homoserine dehydrogenase: JY500_12030.
4) L-Homoserine => O-Phospho-L-homoserine. ATP + L-Homoserine <=> ADP + O-Phospho-L-homoserine (R01771, EC 2.7.1.39). Catalysed by phosphoserine / homoserine phosphotransferase: thrH (JY500_02110); homoserine kinase type II: JY500_17950.
5) O-Phospho-L-homoserine => L-Threonine. O-Phospho-L-homoserine + H2O <=> L-Threonine + Orthophosphate (R01466, EC 4.2.3.1). Catalysed by threonine synthase: JY500_12025.

## Ornithine biosynthesis, glutamate => ornithine (module M00028, complete in this genome)
1) L-Glutamate => N-Acetyl-L-glutamate. Acetyl-CoA + L-Glutamate <=> CoA + N-Acetyl-L-glutamate (R00259, EC 2.3.1.1). Catalysed by amino-acid N-acetyltransferase: JY500_19240; glutamate N-acetyltransferase / amino-acid N-acetyltransferase: argJ (JY500_16660); amino-acid N-acetyltransferase: argA (JY500_03980).
2) N-Acetyl-L-glutamate => N-Acetyl-L-glutamate 5-phosphate. ATP + N-Acetyl-L-glutamate <=> ADP + N-Acetyl-L-glutamate 5-phosphate (R02649, EC 2.7.2.8). Catalysed by acetylglutamate kinase: argB (JY500_05840).
3) N-Acetyl-L-glutamate 5-phosphate => N-Acetyl-L-glutamate 5-semialdehyde. N-Acetyl-L-glutamate 5-semialdehyde + Orthophosphate + NADP+ <=> N-Acetyl-L-glutamate 5-phosphate + NADPH + H+ (R03443, EC 1.2.1.38). Catalysed by N-acetyl-gamma-glutamyl-phosphate reductase: JY500_06905.
4) N-Acetyl-L-glutamate 5-semialdehyde => N-Acetylornithine. N-Acetylornithine + 2-Oxoglutarate <=> N-Acetyl-L-glutamate 5-semialdehyde + L-Glutamate (R02283, EC 2.6.1.11). Catalysed by acetylornithine/N-succinyldiaminopimelate aminotransferase: JY500_17485.
5) N-Acetylornithine => L-Ornithine. N-Acetylornithine + L-Glutamate <=> L-Ornithine + N-Acetyl-L-glutamate (R02282, EC 2.3.1.35). Catalysed by glutamate N-acetyltransferase / amino-acid N-acetyltransferase: argJ.

## Pentose phosphate pathway, non-oxidative phase, fructose-6P => ribose-5P (module M00007, complete in this genome)
1) D-Fructose 6-phosphate + D-Glyceraldehyde 3-phosphate <=> D-Erythrose 4-phosphate + D-Xylulose 5-phosphate (R01067, EC 2.2.1.1). Catalysed by transketolase: tkt (JY500_03950), tkt (JY500_09680), JY500_12290, JY500_12295.
2) D-Erythrose 4-phosphate + D-Fructose 6-phosphate <=> Sedoheptulose 7-phosphate + D-Glyceraldehyde 3-phosphate. Sedoheptulose 7-phosphate + D-Glyceraldehyde 3-phosphate <=> D-Erythrose 4-phosphate + D-Fructose 6-phosphate (R08575, EC 2.2.1.2). Catalysed by transaldolase: tal (JY500_09685).
3) Sedoheptulose 7-phosphate + D-Glyceraldehyde 3-phosphate <=> D-Ribose 5-phosphate + D-Xylulose 5-phosphate (R01641, EC 2.2.1.1). Catalysed by transketolase: tkt, JY500_12290, JY500_12295.
4) D-Xylulose 5-phosphate <=> D-Ribulose 5-phosphate. D-Ribulose 5-phosphate <=> D-Xylulose 5-phosphate (R01529, EC 5.1.3.1). Catalysed by ribulose-phosphate 3-epimerase: rpe (JY500_16645).
5) D-Ribulose 5-phosphate <=> D-Ribose 5-phosphate. D-Ribose 5-phosphate <=> D-Ribulose 5-phosphate (R01056, EC 5.3.1.6). Catalysed by ribose 5-phosphate isomerase A: rpiA (JY500_04045).

## Phenylalanine biosynthesis, chorismate => phenylpyruvate => phenylalanine (module M00024, complete in this genome)
1) Chorismate <=> Prephenate (R01715, EC 5.4.99.5). Catalysed by chorismate mutase: JY500_02570; chorismate mutase / prephenate dehydratase: pheA (JY500_08105).
2) Prephenate => Phenylpyruvate. Prephenate <=> Phenylpyruvate + H2O + CO2 (R01373, EC 4.2.1.51). Catalysed by chorismate mutase / prephenate dehydratase: pheA.
3) Phenylpyruvate => L-Phenylalanine. L-Phenylalanine + 2-Oxoglutarate <=> Phenylpyruvate + L-Glutamate (R00694, EC 2.6.1.57, 2.6.1.9). Catalysed by histidinol-phosphate aminotransferase: JY500_04590, JY500_08110; aromatic-amino-acid transaminase: JY500_15015.

## Tyrosine biosynthesis, chorismate => HPP => tyrosine (module M00025, complete in this genome)
1) Chorismate => Prephenate. Reaction R01715 (JY500_02570, pheA), as in step 1 of module M00024.
2) Prephenate => 3-(4-Hydroxyphenyl)pyruvate. Prephenate + NAD+ <=> 3-(4-Hydroxyphenyl)pyruvate + CO2 + NADH + H+ (R01728, EC 1.3.1.12). Catalysed by prephenate dehydrogenase: JY500_08115.
3) 3-(4-Hydroxyphenyl)pyruvate => L-Tyrosine. L-Tyrosine + 2-Oxoglutarate <=> 3-(4-Hydroxyphenyl)pyruvate + L-Glutamate (R00734, EC 2.6.1.57, 2.6.1.9). Catalysed by histidinol-phosphate aminotransferase: JY500_04590, JY500_08110; aromatic-amino-acid transaminase: JY500_15015.

## Citrate cycle, first carbon oxidation, oxaloacetate => 2-oxoglutarate (module M00010, complete in this genome)
1) Oxaloacetate + Acetyl-CoA => Citrate. Citrate + CoA <=> Acetyl-CoA + H2O + Oxaloacetate (R00351, EC 2.3.3.1). Catalysed by citrate synthase: gltA (JY500_10170).
2) Citrate => Isocitrate. Citrate <=> cis-Aconitate + H2O (R01325, EC 4.2.1.3). Catalysed by aconitate hydratase 2 / 2-methylisocitrate dehydratase: acnB (JY500_10125). Then: Isocitrate <=> cis-Aconitate + H2O (R01900, EC 4.2.1.3). Catalysed by aconitate hydratase 2 / 2-methylisocitrate dehydratase: acnB. Alternatively: Citrate <=> Isocitrate (R01324, EC 4.2.1.3). Catalysed by aconitate hydratase 2 / 2-methylisocitrate dehydratase: acnB.
3) Isocitrate => 2-Oxoglutarate. Isocitrate + NADP+ <=> Oxalosuccinate + NADPH + H+ (R01899, EC 1.1.1.42). Catalysed by isocitrate dehydrogenase: icd (JY500_08905). Then: Oxalosuccinate <=> 2-Oxoglutarate + CO2 (R00268, EC 1.1.1.42). Catalysed by isocitrate dehydrogenase: icd. Alternatively: Isocitrate + NADP+ <=> 2-Oxoglutarate + CO2 + NADPH + H+ (R00267, EC 1.1.1.42). Catalysed by isocitrate dehydrogenase: icd.

## Proline biosynthesis, glutamate => proline (module M00015, complete in this genome)
1) L-Glutamate => L-Glutamyl 5-phosphate. ATP + L-Glutamate <=> ADP + L-Glutamyl 5-phosphate (R00239, EC 2.7.2.11). Catalysed by glutamate 5-kinase: JY500_15440.
2) L-Glutamyl 5-phosphate => L-Glutamate 5-semialdehyde. L-Glutamate 5-semialdehyde + Orthophosphate + NADP+ <=> L-Glutamyl 5-phosphate + NADPH + H+ (R03313, EC 1.2.1.41). Catalysed by glutamate-5-semialdehyde dehydrogenase: JY500_17330.
3) L-Glutamate 5-semialdehyde => (S)-1-Pyrroline-5-carboxylate. L-Glutamate 5-semialdehyde <=> (S)-1-Pyrroline-5-carboxylate + H2O (R03314). Non-enzymatic.
4) (S)-1-Pyrroline-5-carboxylate => L-Proline. L-Proline + NADP+ <=> (S)-1-Pyrroline-5-carboxylate + NADPH + H+ (R01251, EC 1.5.1.2). Catalysed by pyrroline-5-carboxylate reductase: JY500_02135.

## Arginine biosynthesis, ornithine => arginine (module M00844, complete in this genome)
1) Carbamoyl phosphate + L-Ornithine => L-Citrulline. Carbamoyl phosphate + L-Ornithine <=> Orthophosphate + L-Citrulline (R01398, EC 2.1.3.3). Catalysed by ornithine carbamoyltransferase: argF (JY500_07475).
2) L-Citrulline + L-Aspartate => N-(L-Arginino)succinate. ATP + L-Citrulline + L-Aspartate <=> AMP + Diphosphate + N-(L-Arginino)succinate (R01954, EC 6.3.4.5). Catalysed by argininosuccinate synthase: JY500_07485.
3) N-(L-Arginino)succinate => L-Arginine + Fumarate. N-(L-Arginino)succinate <=> Fumarate + L-Arginine (R01086, EC 4.3.2.1). Catalysed by argininosuccinate lyase: argH (JY500_17530).

## Cysteine biosynthesis, serine => cysteine (module M00021, complete in this genome)
1) L-Serine => O-Acetyl-L-serine. L-Serine + Acetyl-CoA <=> O-Acetyl-L-serine + CoA (R00586, EC 2.3.1.30). Catalysed by serine O-acetyltransferase: cysE (JY500_11555), JY500_19505.
2) O-Acetyl-L-serine + Hydrogen sulfide => L-Cysteine. O-Acetyl-L-serine + Hydrogen sulfide <=> L-Cysteine + Acetate (R00897, EC 2.5.1.47). Catalysed by cysteine synthase: cysK (JY500_02590), cysK (JY500_19510).

## Methionine biosynthesis, aspartate => homoserine => methionine (module M00017, partly present)
1) L-Aspartate => 4-Phospho-L-aspartate. Reaction R00480 (JY500_08040), as in step 1 of module M00016.
2) 4-Phospho-L-aspartate => L-Aspartate 4-semialdehyde. Reaction R02291 (asd), as in step 2 of module M00016.
3) L-Aspartate 4-semialdehyde => L-Homoserine. Reaction R01773 (JY500_12030), as in step 3 of module M00018. Alternatively: Reaction R01775 (JY500_12030), as in step 3 of module M00018.
4) L-Homoserine => O-Succinyl-L-homoserine. Succinyl-CoA + L-Homoserine <=> CoA + O-Succinyl-L-homoserine (R01777, EC 2.3.1.46). Catalysed by homoserine O-acetyltransferase/O-succinyltransferase: JY500_01855.
5) O-Succinyl-L-homoserine => L-Cystathionine. Reaction R03260. No gene is listed for this step.
6) From the product of step 3: L-Homoserine => O-Phospho-L-homoserine. Reaction R01771 (thrH, JY500_17950), as in step 4 of module M00018.
7) O-Phospho-L-homoserine => L-Cystathionine. Reaction R13363. No gene is listed for this step.
8) L-Cystathionine => L-Homocysteine. L-Cystathionine + H2O <=> L-Homocysteine + Ammonia + Pyruvate (R01286, EC 4.4.1.13). Catalysed by cysteine-S-conjugate beta-lyase: JY500_02585.
9) L-Homocysteine => L-Methionine. 5-Methyltetrahydrofolate + L-Homocysteine <=> Tetrahydrofolate + L-Methionine (R00946, EC 2.1.1.13). Catalysed by 5-methyltetrahydrofolate--homocysteine methyltransferase: metH (JY500_00080). Alternatively: 5-Methyltetrahydropteroyltri-L-glutamate + L-Homocysteine <=> Tetrahydropteroyltri-L-glutamate + L-Methionine (R04405, EC 2.1.1.14). Catalysed by 5-methyltetrahydropteroyltriglutamate--homocysteine methyltransferase: metE (JY500_19915).

## Isoleucine biosynthesis, pyruvate => 2-oxobutanoate (module M00535, partly present)
1) Pyruvate => (R)-2-Methylmalate. Reaction R07399. No gene is listed for this step.
2) (R)-2-Methylmalate => 2-Methylmaleate. (R)-2-Methylmalate <=> 2-Methylmaleate + H2O (R03896, EC 4.2.1.35). Catalysed by 3-isopropylmalate/(R)-2-methylmalate dehydratase large subunit: leuC (JY500_12995); 3-isopropylmalate/(R)-2-methylmalate dehydratase small subunit: leuD (JY500_12985).
3) 2-Methylmaleate => D-erythro-3-Methylmalate. 2-Methylmaleate + H2O <=> D-erythro-3-Methylmalate (R03898, EC 4.2.1.35). Catalysed by 3-isopropylmalate/(R)-2-methylmalate dehydratase large subunit: leuC; 3-isopropylmalate/(R)-2-methylmalate dehydratase small subunit: leuD.
4) D-erythro-3-Methylmalate => 2-Oxobutanoate. 2-Oxobutanoate + CO2 + NADH + H+ <=> D-erythro-3-Methylmalate + NAD+ (R00994, EC 1.1.1.85). Catalysed by 3-isopropylmalate dehydrogenase: leuB (JY500_12980).

## Serine biosynthesis, glycerate-3P => serine (module M00020, partly present)
1) 3-Phospho-D-glycerate <=> 3-Phosphonooxypyruvate. Reaction R01513. No gene is listed for this step.
2) 3-Phosphonooxypyruvate <=> O-Phospho-L-serine. O-Phospho-L-serine + 2-Oxoglutarate <=> 3-Phosphonooxypyruvate + L-Glutamate (R04173, EC 2.6.1.52). Catalysed by phosphoserine aminotransferase: serC (JY500_08100).
3) O-Phospho-L-serine => L-Serine. O-Phospho-L-serine + H2O <=> L-Serine + Orthophosphate (R00582, EC 3.1.3.3). Catalysed by phosphoserine phosphatase: serB (JY500_11185); phosphoserine / homoserine phosphotransferase: thrH.

## Formaldehyde assimilation, ribulose monophosphate pathway (module M00345, partly present)
1) D-Ribulose 5-phosphate + Formaldehyde <=> D-arabino-Hex-3-ulose 6-phosphate. Reaction R05338. No gene is listed for this step.
2) D-arabino-Hex-3-ulose 6-phosphate <=> D-Fructose 6-phosphate. Reaction R05339. No gene is listed for this step.
3) D-Fructose 6-phosphate <=> D-Fructose 1,6-bisphosphate. ATP + D-Fructose 6-phosphate <=> ADP + D-Fructose 1,6-bisphosphate (R00756, EC 2.7.1.11). Catalysed by 6-phosphofructokinase 1: pfkA (JY500_07490).
4) D-Fructose 1,6-bisphosphate <=> D-Glyceraldehyde 3-phosphate. D-Fructose 1,6-bisphosphate <=> Glycerone phosphate + D-Glyceraldehyde 3-phosphate (R01068, EC 4.1.2.13). Catalysed by fructose-bisphosphate aldolase, class II: JY500_03925, fbaA (JY500_03930).

## Further reactions
  L-Threonine => 2-Oxobutanoate. L-Threonine <=> 2-Oxobutanoate + Ammonia (R00996, EC 4.3.1.19). Catalysed by threonine dehydratase: JY500_02260, JY500_12010, ilvA (JY500_19990).
  L-Methionine => S-Adenosyl-L-methionine. Orthophosphate + Diphosphate + S-Adenosyl-L-methionine <=> ATP + L-Methionine + H2O (R00177, EC 2.5.1.6). Catalysed by S-adenosylmethionine synthetase: JY500_19930.
  L-Arginine => L-Ornithine + Urea. L-Arginine + H2O <=> L-Ornithine + Urea (R00551, EC 3.5.3.1). Catalysed by arginase: rocF (JY500_10690).
  Prephenate => L-Arogenate. Oxaloacetate + L-Arogenate <=> L-Aspartate + Prephenate (R01731, EC 2.6.1.57). Catalysed by aromatic-amino-acid transaminase: JY500_15015.
  L-Arogenate => L-Phenylalanine. L-Arogenate <=> L-Phenylalanine + H2O + CO2 (R00691, EC 4.2.1.51). Catalysed by chorismate mutase / prephenate dehydratase: pheA.
  D-Ribose 5-phosphate => 5-Phospho-alpha-D-ribose 1-diphosphate. ATP + D-Ribose 5-phosphate <=> AMP + 5-Phospho-alpha-D-ribose 1-diphosphate (R01049, EC 2.7.6.1). Catalysed by ribose-phosphate pyrophosphokinase: JY500_03025.
  3-Methyl-2-oxobutanoic acid => alpha-Isopropylmalate. alpha-Isopropylmalate + CoA <=> Acetyl-CoA + 3-Methyl-2-oxobutanoic acid + H2O (R01213, EC 2.3.3.13). Catalysed by 2-isopropylmalate synthase: leuA (JY500_02310), JY500_06860.
  alpha-Isopropylmalate => (2R,3S)-3-Isopropylmalate. (2R,3S)-3-Isopropylmalate <=> alpha-Isopropylmalate (R10170, EC 4.2.1.33). Catalysed by 3-isopropylmalate/(R)-2-methylmalate dehydratase large subunit: leuC; 3-isopropylmalate/(R)-2-methylmalate dehydratase small subunit: leuD.
  (2R,3S)-3-Isopropylmalate => 4-Methyl-2-oxopentanoate. (2R,3S)-3-Isopropylmalate + NAD+ <=> 4-Methyl-2-oxopentanoate + CO2 + NADH + H+ (R10052, EC 1.1.1.85). Catalysed by 3-isopropylmalate dehydrogenase: leuB.
  L-Aspartate => L-Asparagine. ATP + L-Aspartate + L-Glutamine + H2O <=> AMP + Diphosphate + L-Asparagine + L-Glutamate (R00578, EC 6.3.5.4). Catalysed by asparagine synthase (glutamine-hydrolysing): asnB (JY500_03080), asnB (JY500_04755), JY500_05750, JY500_05775.
  L-Glutamate => L-Glutamine. ATP + L-Glutamate + Ammonia <=> ADP + Orthophosphate + L-Glutamine (R00253, EC 6.3.1.2). Catalysed by glutamine synthetase: JY500_05080, JY500_09805, glnT (JY500_13475), JY500_13530, glnA (JY500_17770).
  L-Glutamine => L-Glutamate. 2 L-Glutamate + NADP+ <=> L-Glutamine + 2-Oxoglutarate + NADPH + H+ (R00114, EC 1.4.1.13). Catalysed by glutamate synthase (NADPH) large chain: JY500_20275; glutamate synthase (NADPH) small chain: gltA (JY500_07185), JY500_20270.
  L-Threonine <=> Glycine. L-Threonine <=> Glycine + Acetaldehyde (R00751, EC 4.1.2.48). Catalysed by threonine aldolase: JY500_18840.
  Glycine <=> L-Serine. 5,10-Methylenetetrahydrofolate + Glycine + H2O <=> Tetrahydrofolate + L-Serine (R00945, EC 2.1.2.1). Catalysed by glycine hydroxymethyltransferase: JY500_06645.
  L-Serine => Pyruvate. L-Serine <=> Pyruvate + Ammonia (R00220, EC 4.3.1.19). Catalysed by threonine dehydratase: JY500_02260, JY500_12010, ilvA.
  2-Oxoglutarate <=> L-Glutamate. L-Alanine + 2-Oxoglutarate <=> Pyruvate + L-Glutamate (R00258, EC 2.6.1.2). Catalysed by alanine-synthesizing transaminase: JY500_12040.
  (S)-1-Pyrroline-5-carboxylate => L-Proline. L-Proline + NAD+ <=> (S)-1-Pyrroline-5-carboxylate + NADH + H+ (R01248, EC 1.5.1.2). Catalysed by pyrroline-5-carboxylate reductase: JY500_02135.
  O-Phospho-L-serine => L-Cysteine. O-Phospho-L-serine + Hydrogen sulfide <=> L-Cysteine + Orthophosphate (R07274, EC 2.5.1.47). Catalysed by cysteine synthase: cysK.
  L-Phenylalanine => L-Tyrosine. Tetrahydrobiopterin + L-Phenylalanine + Oxygen <=> Dihydrobiopterin + L-Tyrosine + H2O (R01795, EC 1.14.16.1). Catalysed by phenylalanine-4-hydroxylase: JY500_14405.
  O-Acetyl-L-serine => S-Sulfo-L-cysteine. O-Acetyl-L-serine + Thiosulfate <=> S-Sulfo-L-cysteine + Acetate (R03132, EC 2.5.1.144). Catalysed by S-sulfo-L-cysteine synthase (O-acetyl-L-serine-dependent): cysM (JY500_08175).
  L-Histidinol => L-Histidine. L-Histidinol + 2 NAD+ + H2O <=> L-Histidine + 2 NADH + 2 H+ (R01158, EC 1.1.1.23). Catalysed by histidinol dehydrogenase: hisD.
  L-Leucine <=> 4-Methyl-2-oxopentanoate. L-Leucine + 2-Oxoglutarate <=> 4-Methyl-2-oxopentanoate + L-Glutamate (R01090, EC 2.6.1.42). Catalysed by branched-chain amino acid aminotransferase: JY500_07150, JY500_14520.

## Modules complete in this genome
  Valine/isoleucine biosynthesis, pyruvate => valine / 2-oxobutanoate => isoleucine (M00019)
  Cysteine biosynthesis, serine => cysteine (M00021)
  Shikimate pathway, phosphoenolpyruvate + erythrose-4P => chorismate (M00022)
  Tryptophan biosynthesis, chorismate => tryptophan (M00023)
  Phenylalanine biosynthesis, chorismate => phenylpyruvate => phenylalanine (M00024)
  Tyrosine biosynthesis, chorismate => HPP => tyrosine (M00025)
  Histidine biosynthesis, PRPP => histidine (M00026)
  Ornithine biosynthesis, glutamate => ornithine (M00028)
  Citrate cycle, first carbon oxidation, oxaloacetate => 2-oxoglutarate (M00010)
  Glycolysis, core module involving three-carbon compounds (M00002)
  PRPP biosynthesis, ribose-5P => PRPP (M00005)
  Pentose phosphate pathway, non-oxidative phase, fructose-6P => ribose-5P (M00007)
  Proline biosynthesis, glutamate => proline (M00015)
  Lysine biosynthesis, succinyl-DAP pathway, aspartate => lysine (M00016)
  Threonine biosynthesis, aspartate => homoserine => threonine (M00018)
  Isoleucine biosynthesis, threonine => 2-oxobutanoate => isoleucine (M00570)
  Leucine biosynthesis, 2-oxoisovalerate => 2-oxoisocaproate (M00432)
  Arginine biosynthesis, ornithine => arginine (M00844)
